Lactobacillus helveticus DSM 20075 = CGMCC 1.1877 (Tjmoutinho/Lactobacillus), a genome-scale metabolic model of Lactobacillus helveticus DSM 20075 = CGMCC 1.1877: subsystems with one or two reactions
The model file names no subsystems; reactions are grouped by the subsystem or pathway that their identifiers have in BiGG, VMH, KEGG or MetaCyc, so a group may be only a fragment of its pathway.

Limonene and pinene degradation
1. trans-2-Methyl-5-isopropylhexa-2,5-dienal dehydrogenase, EC 1.2.1.-
   H2O + NAD + trans-2-Methyl-5-isopropylhexa-2,5-dienal ⇌ NADH + 2 H+ + trans-2-Methyl-5-isopropylhexa-2,5-dienoic acid  (cytosol)
   Genes: 585520_._12_._peg_._210
2. cis-2-Methyl-5-isopropylhexa-2,5-dienal dehydrogenase, EC 1.2.1.-
   H2O + NAD + cis-2-Methyl-5-isopropylhexa-2,5-dienal ⇌ NADH + 2 H+ + cis-2-Methyl-5-isopropylhexa-2,5-dienoic acid  (cytosol)
   Genes: 585520_._12_._peg_._210

S-adenosyl-L-methionine cycle I
1. S-ribosylhomocysteine lyase, EC 4.4.1.21
   S-Ribosylhomocysteine → Homocysteine + 4-5-dihydroxy-2-3-pentanedione  (cytosol)
   Genes: 585520_._12_._peg_._1984

Methane metabolism
1. ATP:D-fructose-6-phosphate 1-phosphotransferase, EC 2.7.1.11
   ATP + D-fructose-6-phosphate ⇌ ADP + H+ + D-fructose-1,6-bisphosphate  (cytosol)
   Genes: 585520_._12_._peg_._1266 or (585520_._12_._peg_._121 or 585520_._12_._peg_._122)
2. D-fructose-1,6-bisphosphate D-glyceraldehyde-3-phosphate-lyase (glycerone-phosphate-forming), EC 4.1.2.13
   D-fructose-1,6-bisphosphate ⇌ Glycerone-phosphate + Glyceraldehyde3-phosphate  (cytosol)
   Genes: 585520_._12_._peg_._75

(aminomethyl)phosphonate degradation
1. diphosphate phosphohydrolase, EC 3.6.1.1
   H2O + PPi → 2 Phosphate + H+  (cytosol)
   Genes: 585520_._12_._peg_._686

Vitamin B6 metabolism
1. D-erythrose 4-phosphate:NAD+ oxidoreductase, EC 1.2.1.72
   H2O + NAD + D-Erythrose4-phosphate → NADH + 2 H+ + 4-Phosphoerythronate  (cytosol)
   Genes: 585520_._12_._peg_._1742
2. Pyridoxal 5-phosphate synthase
   L-Glutamine + Glyceraldehyde3-phosphate + D-Ribulose5-phosphate → 3 H2O + Phosphate + Pyridoxal phosphate + L-Glutamate + H+  (cytosol)

beta-Alanine metabolism
1. N-Acetyl-beta-alanine amidohydrolase, EC 3.5.1.21
   H2O + N-Acetyl-beta-alanine ⇌ Acetate + beta-Alanine  (cytosol)
   Genes: 585520_._12_._peg_._427

Phosphonate and phosphinate metabolism
1. CTP:ethanolamine-phosphate cytidylyltransferase, EC 2.7.7.14
   CTP + Ciliatine ⇌ PPi + H+ + CMPciliatine  (cytosol)
   Genes: 585520_._12_._peg_._644

Taurine and hypotaurine metabolism
1. ATP:acetate phosphotransferase, EC 2.7.2.1, 2.7.2.15
   ATP + Acetate ⇌ ADP + Acetylphosphate  (cytosol)
   Genes: 585520_._12_._peg_._1116 or 585520_._12_._peg_._152 or 585520_._12_._peg_._1558 or 585520_._12_._peg_._987
2. acetyl-CoA:phosphate acetyltransferase, EC 2.3.1.8
   Phosphate + Acetyl-CoA ⇌ CoA + Acetylphosphate  (cytosol)
   Genes: 585520_._12_._peg_._1748

pyruvate fermentation to opines
1. N-(D-1-carboxyethyl)-beta-alanine:NAD+ oxidoreductase (beta-alanine-forming), EC 1.5.1.26
   H2O + NAD + beta-Alanopine ⇌ NADH + Pyruvate + H+ + beta-Alanine  (cytosol)
   Genes: 585520_._12_._peg_._1429

Fatty Acid Degradation
1. Acetyl-CoA:acetyl-CoA C-acetyltransferase, EC 2.3.1.9
   2 Acetyl-CoA ⇌ CoA + Acetoacetyl-CoA  (cytosol)
   Genes: 585520_._12_._peg_._1596 or 585520_._12_._peg_._1596
2. primary_alcohol:NAD+ oxidoreductase, EC 1.1.1.1, 1.1.1.71
   NAD + 1-Alcohol ⇌ NADH + H+ + RCHO  (cytosol)
   Genes: 585520_._12_._peg_._994

L-proline biosynthesis II (from arginine)
1. L-Citrulline N5-carbamoyldihydrolase, EC 3.5.1.20
   H2O + 2 H+ + Citrulline ⇌ CO2 + NH3 + Ornithine  (cytosol)
   Genes: 585520_._12_._peg_._1431 or 585520_._12_._peg_._1432

poly(ribitol phosphate) wall teichoic acid biosynthesis I (B. subtilis)
1. UDP-N-acetyl-D-mannosamine:N-acetyl-beta-D-glucosaminyldiphosphoundecaprenol beta-1,4-N-acetylmannosaminyltransferase, EC 2.4.1.187
   UDP-N-acetyl-D-mannosamine + Undecaprenyl diphospho N-acetyl-glucosamine ⇌ UDP + N-Acetyl-beta-D-mannosaminyl-1,4-N-acetyl-D- glucosaminyldiphosphoundecaprenol  (cytosol)
   Genes: 585520_._12_._peg_._205

Steroid biosynthesis
1. rxn07312, EC 2.1.1.41
   S-Adenosyl-L-methionine + Cycloartenol ⇌ S-Adenosyl-homocysteine + H+ + 24-Methylenecycloartanol  (cytosol)
   Genes: 585520_._12_._peg_._1430
2. S-Adenosyl-L-methionine:zymosterol C-methyltransferase, EC 2.1.1.41
   S-Adenosyl-L-methionine + Zymosterol ⇌ S-Adenosyl-homocysteine + H+ + Fecosterol  (cytosol)
   Genes: 585520_._12_._peg_._1430

fructan biosynthesis
1. sucrose:sucrose 1'-beta-D-fructosyltransferase, EC 2.4.1.99
   2 Sucrose ⇌ D-Glucose + 1F-beta-D-Fructosylsucrose  (cytosol)
   Genes: 585520_._12_._peg_._207 or 585520_._12_._peg_._317

glycerol degradation I
1. glycerol transport in/out via diffusion reversible
   Glycerol [cytosol] ⇌ Glycerol [extracellular]
   Genes: 585520_._12_._peg_._2105

citrate lyase activation
1. ATP:3'-dephospho-CoA 5-triphosphoribosyltransferase, EC 2.4.2.52, 2.7.8.25
   ATP + Dephospho-CoA ⇌ Adenine + 2'-(5''-triphosphoribosyl)-3'-dephospho-CoA  (cytosol)
   Genes: 585520_._12_._peg_._2006

Clavulanic acid biosynthesis
1. rxn03762, EC 2.5.1.66
   L-Arginine + Glyceraldehyde3-phosphate ⇌ Phosphate + H+ + L-N2-(2-Carboxyethyl)arginine  (cytosol)
   Genes: 585520_._12_._peg_._1287

Riboflavin metabolism
1. ATP:riboflavin 5'-phosphotransferase, EC 2.7.1.26
   ATP + Riboflavin ⇌ ADP + FMN + H+  (cytosol)
   Genes: 585520_._12_._peg_._1495 and 585520_._12_._peg_._1495
2. ATP:FMN adenylyltransferase, EC 2.7.7.2
   ATP + FMN → PPi + FAD  (cytosol)
   Genes: 585520_._12_._peg_._1495 and 585520_._12_._peg_._1495

Carbon fixation in photosynthetic organisms
1. Sedoheptulose 1,7-bisphosphate D-glyceraldehyde-3-phosphate-lyase, EC 4.1.2.-, 4.1.2.13
   Sedoheptulose 1,7-bisphosphate ⇌ Glycerone-phosphate + D-Erythrose4-phosphate  (cytosol)
   Genes: 585520_._12_._peg_._75
2. D-fructose-6-phosphate D-erythrose-4-phosphate-lyase (adding phosphate; acetyl-phosphate-forming), EC 4.1.2.22
   Phosphate + D-fructose-6-phosphate → H2O + Acetylphosphate + D-Erythrose4-phosphate  (cytosol)
   Genes: 585520_._12_._peg_._1552

Aminobenzoate degradation
1. Acylamide aminohydrolase, EC 3.5.1.4
   H2O + Benzamide → NH3 + Benzoate  (cytosol)
   Genes: 585520_._12_._peg_._293

Synthesis and degradation of ketone bodies
1. acetyl-CoA:acetoacetyl-CoA C-acetyltransferase (thioester-hydrolysing, carboxymethyl-forming), EC 2.3.3.10, 4.1.3.5
   H2O + Acetyl-CoA + Acetoacetyl-CoA → CoA + H+ + HMG-CoA  (cytosol)
   Genes: 585520_._12_._peg_._1598

Phenylalanine, tyrosine and tryptophan biosynthesis
1. Shikimate:NADP+ 3-oxidoreductase, EC 1.1.1.25, 1.1.1.282
   NADP + Shikimate ⇌ NADPH + H+ + 3-Dehydroshikimate  (cytosol)
   Genes: 585520_._12_._peg_._1136 or 585520_._12_._peg_._1137

Ether lipid metabolism
1. rxn07261, EC 2.7.8.1
   CMP + 2 H+ + Plasmenylethanolamine ⇌ CDPethanolamine + 1-Alkenyl-2-acylglycerol  (cytosol)
   Genes: 585520_._12_._peg_._1799
2. CDPethanolamine:1-alkyl-2-acylglycerol ethanolaminephosphotransferase, EC 2.7.8.1
   CDPethanolamine + 1-Alkyl-2-acylglycerol ⇌ CMP + 2 H+ + 1-Alkyl-2-acylglycerophosphoethanolamine  (cytosol)
   Genes: 585520_._12_._peg_._1799

superpathway of chorismate metabolism
1. GTP 7,8-8,9-dihydrolase, EC 3.5.4.16
   H2O + GTP → Formate + H+ + 7,8-Dihydroneopterin 3'-triphosphate  (cytosol)
   Genes: 585520_._12_._peg_._532
2. 1,4-dihydroxy-2-naphthoate octaprenyltransferase, EC 2.5.1.74
   1-4-Dihydroxy-2-naphthoate + Farnesylfarnesylgeraniol → CO2 + PPi + 2-Demethylmenaquinol 8  (cytosol)

Polycyclic aromatic hydrocarbon degradation
1. rxn03921, EC 1.2.1.-
   H2O + NAD + 1-Hydroxy-2-naphthaldehyde ⇌ NADH + 2 H+ + 1-Hydroxy-2-naphthoate  (cytosol)
   Genes: 585520_._12_._peg_._210
2. 2-formylbenzoate:NAD+ oxidoreductase, EC 1.2.1.78
   H2O + NAD + o-Formylbenzoic acid ⇌ NADH + 2 H+ + Phthalate  (cytosol)
   Genes: 585520_._12_._peg_._210

Lysine degradation
1. 6-Amino-2-oxohexanoate cyclation
   2-Oxo-6-aminocaproate → H2O + H+ + delta1-Piperideine-2-carboxylate  (cytosol)

Flavone and flavonol biosynthesis
1. S-Adenosyl-L-methionine:5,7,4'-trihydroxyflavone 4'-O-methyltransferase, EC 2.1.1.75
   S-Adenosyl-L-methionine + Apigenin ⇌ S-Adenosyl-homocysteine + H+ + Acacetin  (cytosol)
   Genes: 585520_._12_._peg_._1476

Butanoate metabolism
1. (R)-Acetoin racemase, EC 5.1.2.4
   ACTN ⇌ (S)-Acetoin  (cytosol)
   Genes: 585520_._12_._peg_._1098

Streptomycin biosynthesis
1. ATP:streptomycin 6-phosphotransferase, EC 2.7.1.72
   ATP + Streptomycin ⇌ ADP + Streptomycin 6-phosphate  (cytosol)
   Genes: 585520_._12_._peg_._121 or 585520_._12_._peg_._122

rubber biosynthesis
1. Farnesyl diphosphate:Isopentenyl diphosphate farnesyl cistransferase, EC 2.5.1.-
   Isopentenyldiphosphate + Farnesyldiphosphate → PPi + H+ + trans,trans,cis-Geranylgeranyl diphosphate  (cytosol)
   Genes: 585520_._12_._peg_._1483

Nitrogen metabolism
1. nitrite:NADP+ oxidoreductase, EC 1.7.1.2, 1.7.1.3
   H2O + NADP + Nitrite ⇌ NADPH + H+ + Nitrate  (cytosol)
   Genes: 585520_._12_._peg_._1348

sophoraflavanone G biosynthesis
1. dimethylallyl-diphosphate:leachianone-G 2''-dimethylallyltransferase, EC 2.5.1.71
   DMAPP + Leachianone G ⇌ PPi + H+ + Sophoraflavanone G  (cytosol)
   Genes: 585520_._12_._peg_._1691

heterolactic fermentation
1. rxn11040, EC 1.1.1.343, 1.1.1.44
   NAD + 6-Phospho-D-gluconate ⇌ NADH + CO2 + D-Ribulose5-phosphate  (cytosol)
   Genes: 585520_._12_._peg_._181

ATP biosynthesis
1. F(1)-ATPase, EC 3.6.3.14, 7.1.2.2
   ADP [cytosol] + Phosphate [cytosol] + 4 H+ [extracellular] ⇌ H2O [cytosol] + ATP [cytosol] + 3 H+ [cytosol]
   Genes: 585520_._12_._peg_._2010 and 585520_._12_._peg_._2011 and 585520_._12_._peg_._2012 and 585520_._12_._peg_._2013 and 585520_._12_._peg_._2014

D-Alanine metabolism
1. alanine racemase, EC 5.1.1.1
   L-Alanine ⇌ D-Alanine  (cytosol)
   Genes: 585520_._12_._peg_._791 or (585520_._12_._peg_._410 or 585520_._12_._peg_._920)
2. D-AlanineD-Alanine ligase (ADP-forming), EC 6.3.2.4
   ATP + 2 D-Alanine → ADP + Phosphate + H+ + Ala-Ala  (cytosol)

Citrate cycle (TCA cycle)
1. (S)-malate hydro-lyase (fumarate-forming), EC 4.2.1.2
   L-Malate ⇌ H2O + Fumarate  (cytosol)
   Genes: 585520_._12_._peg_._1398 or 585520_._12_._peg_._1399

Lipopolysaccharide biosynthesis
1. CTP:3-deoxy-D-manno-octulosonate cytidylyltransferase, EC 2.7.7.38
   CTP + KDO → PPi + H+ + CMP-KDO  (cytosol)
   Genes: 585520_._12_._peg_._1484

superpathway of methylglyoxal degradation
1. D-lactate dehydrogenase, EC 1.1.-.-, 1.1.2.4, 1.1.5.-
   D-Lactate + Ubiquinone-8 → Pyruvate + Ubiquinol-8  (cytosol)
   Genes: 585520_._12_._peg_._1382

dibenzothiophene desulfurization
1. 2'-hydroxybiphenyl-2-sulfinate sulfohydrolase, EC 3.13.1.3
   H2O + 2'-Hydroxybiphenyl-2-sulfinate ⇌ Sulfite + 2-Biphenylol  (cytosol)
   Genes: 585520_._12_._peg_._1117

lactose degradation II
1. 3-Ketolactose galactohydrolase, EC 3.2.1.23
   H2O + 3-Ketolactose ⇌ beta-D-Glucose + 3-Keto-beta-D-galactose  (cytosol)
   Genes: 585520_._12_._peg_._1515

Carotenoid biosynthesis
1. violaxanthin-neoxanthin isomerase (epoxide-opening), EC 5.3.99.9
   Violaxanthin ⇌ Neoxanthin  (cytosol)
   Genes: 585520_._12_._peg_._1725 or 585520_._12_._peg_._1915
2. violaxanthin-neoxanthin isomerase (epoxide-opening), EC 5.3.99.9
   9'-cis-Neoxanthin ⇌ 9-cis-Violaxanthin  (cytosol)
   Genes: 585520_._12_._peg_._1725 or 585520_._12_._peg_._1915

Cyanoamino acid metabolism
1. (Z)-phenylacetaldehyde-oxime hydro-lyase, EC 4.99.1.7
   (Z)-Phenylacetaldehyde oxime ⇌ H2O + Benzyl cyanide  (cytosol)
   Genes: 585520_._12_._peg_._791

Metabolism of xenobiotics by cytochrome P450
1. Trichloroethanol:NAD+ oxidoreductase, EC 1.1.1.1
   NADH + H+ + Chloral hydrate ⇌ H2O + NAD + Trichloroethanol  (cytosol)
   Genes: 585520_._12_._peg_._994

Glycerolipid metabolism
1. ATP:glycerol 3-phosphotransferase, EC 2.7.1.30
   ATP + Glycerol ⇌ ADP + H+ + Glycerol-3-phosphate  (cytosol)
   Genes: 585520_._12_._peg_._147 or 585520_._12_._peg_._148 or 585520_._12_._peg_._149
2. Glycerol:NAD+ oxidoreductase, EC 1.1.1.-, 1.1.1.1, 1.1.1.21
   NAD + Glycerol ⇌ NADH + H+ + D-Glyceraldehyde  (cytosol)
   Genes: 585520_._12_._peg_._994

Ascorbate and aldarate metabolism
1. rxn07493, EC 2.7.7.-, 2.7.7.69
   Phosphate + H+ + GDP-L-galactose ⇌ GDP + L-Galactose 1-phosphate  (cytosol)
   Genes: 585520_._12_._peg_._1224

Glycosphingolipid biosynthesis - ganglio series
1. CMP-N-acetylneuraminate:alpha-N-acetylneuraminyl-2,3-beta-D-galactoside alpha-2,8-N-acetylneuraminyltransferase, EC 2.4.99.8
   CMP-N-acetylneuraminate + GM3 ⇌ CMP + H+ + GD3  (cytosol)
   Genes: 585520_._12_._peg_._1085
2. D-Galactosyl-N-acetyl-D-galactosaminyl-(N-acetylneuraminyl)-D- galactosyl-D-glucosylceramide galactohydrolase, EC 3.2.1.23
   H2O + GM1 ⇌ Galactose + GM2  (cytosol)
   Genes: 585520_._12_._peg_._1515

Benzoate degradation
1. 4-Carboxymuconolactone carboxy-lyase, EC 4.1.1.44
   H+ + 4-Carboxymuconolactone → CO2 + 3-oxoadipate-enol-lactone  (cytosol)
   Genes: 585520_._12_._peg_._97 or 585520_._12_._peg_._986
2. 4-hydroxybenzoate,NADH:oxygen oxidoreductase (1-hydroxylating, decarboxylating), EC 1.14.13.64
   H2O + NAD + CO2 + Quinol → NADH + O2 + 2 H+ + 4-Hydroxybenzoate  (cytosol)

L-methionine salvage from L-homocysteine
1. S-methylmethionine homocysteine transmethylase, EC 2.1.1.10
   Homocysteine + S-Methyl-L-methionine ⇌ 2 L-Methionine + H+  (cytosol)
   Genes: 585520_._12_._peg_._902

Zeatin biosynthesis
1. 2-Isopentenyl-diphosphate:ATP delta2-isopentenyltransferase, EC 2.5.1.-, 2.5.1.112
   ATP + DMAPP ⇌ PPi + H+ + Isopentenyl-ATP  (cytosol)
   Genes: 585520_._12_._peg_._530
2. 2-Isopentenyl-diphosphate:ADP delta2-isopentenyltransferase, EC 2.5.1.-, 2.5.1.112
   ADP + DMAPP ⇌ PPi + H+ + Isopentenyl-ADP  (cytosol)
   Genes: 585520_._12_._peg_._530

vicianin bioactivation
1. rxn02604, EC 3.2.1.119
   Mandelonitrile + Vicianose ⇌ H2O + (R)-Vicianin  (cytosol)
   Genes: 585520_._12_._peg_._398

L-lysine biosynthesis V
1. rxn04658, EC 1.2.1.-
   NADPH + H+ + N2-Acetyl-L-aminoadipyl-delta-phosphate → NADP + Phosphate + N2-Acetyl-L-aminoadipate semialdehyde  (cytosol)
   Genes: 585520_._12_._peg_._210

Drug metabolism - other enzymes
1. 5-fluorouridine monophosphate:diphosphate phospho-alpha-D-ribosyl-transferase, EC 2.4.2.10
   PRPP + 5-FU ⇌ PPi + 5-Fluorouridine monophosphate  (cytosol)
   Genes: 585520_._12_._peg_._1147
2. 5'-deoxy-5-fluorocytidine aminohydrolase, EC 3.5.4.5
   H2O + H+ + 5'-Deoxy-5-fluorocytidine ⇌ NH3 + Doxifluridine  (cytosol)
   Genes: 585520_._12_._peg_._1082

Styrene degradation
1. AMID5, EC 3.5.1.4
   H2O + Acrylamide → NH3 + Acrylate  (cytosol)
   Genes: 585520_._12_._peg_._293

C5-Branched dibasic acid metabolism
1. methyloxaloacetate carboxy-lyase (2-oxobutanoate-forming), EC 4.1.1.3
   CO2 + 2-Oxobutyrate ⇌ H+ + Methyloxaloacetate  (cytosol)
   Genes: 585520_._12_._peg_._23

sedoheptulose bisphosphate bypass
1. ATP:Sedoheptulose 7-phosphate 1-phosphotransferase, EC 2.7.1.11
   ATP + Sedoheptulose7-phosphate ⇌ ADP + H+ + Sedoheptulose 1,7-bisphosphate  (cytosol)
   Genes: 585520_._12_._peg_._1266 or (585520_._12_._peg_._121 or 585520_._12_._peg_._122)

pentose phosphate pathway (oxidative branch) I
1. D-glucose-6-phosphate:NADP+ 1-oxidoreductase, EC 1.1.1.363, 1.1.1.49
   NADP + D-glucose-6-phosphate ⇌ NADPH + H+ + 6-phospho-D-glucono-1-5-lactone  (cytosol)
   Genes: 585520_._12_._peg_._1407

2'-deoxymugineic acid phytosiderophore biosynthesis
1. S-adenosyl-L-methionine:S-adenosyl-L-methionine 3-amino-3-carboxypropyltransferase, EC 2.5.1.43
   3 S-Adenosyl-L-methionine ⇌ 4 H+ + 3 5-Methylthioadenosine + Nicotianamine  (cytosol)
   Genes: 585520_._12_._peg_._967

superpathway of pentose and pentitol degradation
1. D-Arabinonate hydro-lyase, EC 4.2.1.5
   D-Arabinonate ⇌ H2O + 2-Dehydro-3-deoxy-D-xylonate  (cytosol)
   Genes: 585520_._12_._peg_._1327

L-leucine degradation I
1. 4-methyl-2-oxopentanoate:NAD+ oxidoreductase (CoA-mehtylpropanoylating), EC 1.2.1.25
   NAD + CoA + 4MOP → NADH + CO2 + Isovaleryl-CoA  (cytosol)

L-isoleucine degradation I
1. (S)-3-methyl-2-oxopentanoate:NAD+ 2-oxidoreductase (CoA-methylbutanoylating), EC 1.2.1.-, 1.2.1.25
   NAD + CoA + 3MOP → NADH + CO2 + 2-Methylbutyryl-CoA  (cytosol)

enterobacterial common antigen biosynthesis
1. UDP-N-acetyl-D-glucosamine:undecaprenyl-phosphate N-acetyl-D-glucosamine phosphotransferase, EC 2.7.8.33
   UDP-N-acetylglucosamine + Undecaprenylphosphate → UMP + Undecaprenyl diphospho N-acetyl-glucosamine  (cytosol)